blankName (saracardoso/Metabolic_Models): Beta oxidation of phytanic acid (peroxisomal)
Organism: Homo sapiens
21 reactions and 24 genes.

- AMP + phytanoyl-CoA + PPi <-> ATP + CoA + phytanic acid in the cytosol. MAR03480 (EC 6.2.1.24), encoded by SLC27A2. PMID 11356164, 11356164.
- AMP + phytanoyl-CoA + PPi -> ATP + CoA + phytanic acid in the peroxisome. MAR03482 (EC 6.2.1.24), encoded by SLC27A2. PMID 11356164, 11356164, 10198260. Closed in the default model.
- AKG + O2 + phytanoyl-CoA -> 2-hydroxyphytanoyl-CoA + CO2 + succinate in the peroxisome. MAR03484 (EC 1.14.11.18), encoded by PHYH. PMID 8954107, 8954107, 16186124, 11555634.
- 2-hydroxyphytanoyl-CoA -> 2(S)-pristanal + formyl-CoA in the peroxisome. MAR03486 (EC 4.1.-.-), encoded by HACL1 or KRTAP11-1. PMID 10468558, 10468558, 9166898. Closed in the default model.
- 2(S)-pristanal + H2O + NAD+ -> (2R,6S,10S)-pristanate + 2 H+ + NADH in the peroxisome. MAR03488 (EC 1.14.11.18), encoded by PHYH. PMID 9662422, 9662422, 11356164, 11356164. Closed in the default model.
- (2R,6S,10S)-pristanate + ATP + CoA -> (2S)-pristanoyl-CoA + AMP + PPi in the peroxisome. MAR03489 (EC 6.2.1.3), encoded by ACSL4 or ACSBG1 or ACOT2 or ACSL3 or ACSBG2 or SLC27A2 or ACSL1 or ACSL6 or ACOT4 or ACSL5 or MEIKIN. PMID 11356164, 11356164. Closed in the default model.
- (2S)-pristanoyl-CoA + O2 -> H2O2 + trans-2,3-dehydropristanoyl-CoA in the peroxisome. MAR03498 (EC 1.3.3.6), encoded by ACOX3 or ACOX1. PMID 11356164, 9271077, 11356164, 8387517, 8943006, 15599942.
- H2O + trans-2,3-dehydropristanoyl-CoA -> 3-hydroxypristanoyl-CoA in the peroxisome. MAR03501 (EC 4.2.1.17), encoded by HADHA and EHHADH and ECI1 and ECI2. PMID 11060359, 16385454, 8902629, 9089413.
- 3-hydroxypristanoyl-CoA + NAD+ -> 3-ketopristanoyl-CoA + H+ + NADH in the peroxisome. MAR03503 (EC 1.1.1.35, 1.1.1.211), encoded by ACAA1 and EHHADH and HSD17B4. PMID 11060359, 16385454, 8902629, 9089413.
- 3-ketopristanoyl-CoA + CoA -> 4,8,12-trimethyltridecanoyl-CoA + propanoyl-CoA in the peroxisome. MAR03505 (EC 2.3.1.154), encoded by ACAA1 and MYO5B. PMID 10706581, 16685654.
- 4,8,12-trimethyltridecanoyl-CoA + O2 -> (4R,8R,12R)-trimethyl-(2E)-tridecenoyl-CoA + H2O2 in the peroxisome. MAR03506 (EC 1.3.3.6), encoded by ACOX3 or ACOX1. PMID 11356164, 9271077, 11356164, 9271077, 9469587.
- (4R,8R,12R)-trimethyl-(2E)-tridecenoyl-CoA + H2O -> 3(R)-hydroxy-(4R,8R,12R)-trimethyl-tridecanoyl-CoA in the peroxisome. MAR03508 (EC 4.2.1.17), encoded by HADHA and EHHADH and ECI1 and ECI2. PMID 11060359, 11060359.
- 3(R)-hydroxy-(4R,8R,12R)-trimethyl-tridecanoyl-CoA + NAD+ -> 3-oxo-(4R,8R,12R)-trimethyl-tridecanoyl-CoA + H+ + NADH in the peroxisome. MAR03509 (EC 1.1.1.35, 1.1.1.211), encoded by ACAA1 and EHHADH and HSD17B4. PMID 11060359, 11060359.
- 3-oxo-(4R,8R,12R)-trimethyl-tridecanoyl-CoA + CoA -> (2R,6R,10R)-trimethyl-hendecanoyl-CoA + acetyl-CoA in the peroxisome. MAR03510 (EC 2.3.1.16), encoded by ACAA1 and MYO5B. PMID 11060359, 11060359.
- (2R,6R,10R)-trimethyl-hendecanoyl-CoA -> (2S,6R,10R)-trimethyl-hendecanoyl-CoA in the peroxisome. MAR03511 (EC 5.1.99.4), encoded by AMACR. PMID 11060359, 11060359.
- (2S,6R,10R)-trimethyl-hendecanoyl-CoA + O2 -> (2S,6R,10R)-trimethyl-(2E)-hendecenoyl-CoA + H2O2 in the peroxisome. MAR03512 (EC 1.3.3.6), encoded by ACOX3 or ACOX1. PMID 11356164, 9271077, 11356164, 9271077.
- (2S,6R,10R)-trimethyl-(2E)-hendecenoyl-CoA + H2O -> 3(R)-hydroxy-(2S,6R,10)-trimethyl-hendecanoyl-CoA in the peroxisome. MAR03513 (EC 4.2.1.17), encoded by HADHA and EHHADH and ECI1 and ECI2. PMID 11060359, 11060359.
- 3(R)-hydroxy-(2S,6R,10)-trimethyl-hendecanoyl-CoA + NAD+ -> 3-oxo-(2S,6R,10R)-trimethyl-hendecanoyl-CoA + H+ + NADH in the peroxisome. MAR03514 (EC 1.1.1.35, 1.1.1.211), encoded by ACAA1 and EHHADH and HSD17B4. PMID 11060359, 11060359.
- 3-oxo-(2S,6R,10R)-trimethyl-hendecanoyl-CoA + CoA -> 4(R),8-dimethyl-nonanoyl-CoA + propanoyl-CoA in the peroxisome. MAR03515 (EC 2.3.1.154), encoded by ACAA1 and MYO5B. PMID 11060359, 11060359.
- (2R)-pristanoyl-CoA -> (2S)-pristanoyl-CoA in the peroxisome. MAR03491 (EC 5.1.99.4), encoded by AMACR. PMID 11060344, 11060359, 7649182. Closed in the default model.
- (2R)-pristanoyl-CoA + AMP + PPi -> ATP + CoA + pristanic acid in the peroxisome. MAR03493 (EC 6.2.1.-), encoded by SLC27A2. PMID 11356164, 11356164, 10198260. Closed in the default model.

Genes: SLC27A2, PHYH, HACL1, KRTAP11-1, ACSL4, ACSBG1, ACOT2, ACSL3, ACSBG2, ACSL1, ACSL6, ACOT4, ACSL5, MEIKIN, AMACR, ACOX3, ACOX1, HADHA, EHHADH, ECI1, ECI2, ACAA1, HSD17B4, MYO5B